Drug metabolism - cytochrome P450 in Gardnerella vaginalis 284V
Subsystem of 698950.3 (emmamglass/bacterialvaginosis_interactions), a genome-scale metabolic model of Gardnerella vaginalis 284V. It holds 4 reactions and 2 genes.
The model file names no subsystems; reactions are grouped by the subsystem or pathway that their identifiers have in BiGG, VMH, KEGG or MetaCyc, so a group may be only a fragment of its pathway.
The model names genes by KEGG entries, such as gvg:HMPREF0421_20841. These are probably homologs, not this organism's own genes.

reaction | equation | compartment | EC | gene rule | PMID
rxn11834_c: 2-phenyl-1,3-propanediol monocarbamate:NAD+ oxidoreductase | 2-Phenyl-1,3-propanediol monocarbamate + NAD <=> 3-Carbamoyl-2-phenylpropionaldehyde + NADH + H+ | cytosol | 1.1.1.1 | gvg:HMPREF0421_20841 | -
rxn11838_c: 4-hydroxy-5-phenyltetrahydro-1,3-oxazin-2-one:NAD+ oxidoreductase | 4-Hydroxy-5-phenyltetrahydro-1,3-oxazin-2-one + NAD => 5-Phenyl-1,3-oxazinane-2,4-dione + NADH + H+ | cytosol | 1.1.1.1 | gvg:HMPREF0421_20841 | -
rxn11809_c: alcophosphamide:NAD+ oxidoreductase | Aldophosphamide + NADH + H+ <=> Alcophosphamide + NAD | cytosol | 1.1.1.1 | gvg:HMPREF0421_20841 | -
rxn11808_c: 4-Glutathionyl Cyclophosphamide Hydrolase | GSH + Aldophosphamide <=> 4-Glutathionyl cyclophosphamide + H2O | cytosol | 2.5.1.18 | abs:AZOBR_p1130155 | -